A KEGG organism pathway
Organism: Cellulophaga baltica 18 (Prokaryotes > Bacteria > Bacteroidota > Cellulophaga)
The steps and any description are KEGG's general ones. This genome's genes are matched to them by orthology.

[Reaction sequence 1]
1. L-Aspartate => 4-Phospho-L-aspartate. ATP + L-Aspartate <=> ADP + 4-Phospho-L-aspartate (R00480, EC 2.7.2.4). Catalysed by aspartate kinase: M666_06790; bifunctional aspartokinase / homoserine dehydrogenase 1: M666_11625, M666_08140.
2. 4-Phospho-L-aspartate => L-Aspartate 4-semialdehyde. L-Aspartate 4-semialdehyde + Orthophosphate + NADP+ <=> 4-Phospho-L-aspartate + NADPH + H+ (R02291, EC 1.2.1.11). Catalysed by aspartate-semialdehyde dehydrogenase: M666_04365.
3. L-Aspartate 4-semialdehyde <=> L-Homoserine. L-Homoserine + NAD+ <=> L-Aspartate 4-semialdehyde + NADH + H+ (R01773, EC 1.1.1.3). Catalysed by bifunctional aspartokinase / homoserine dehydrogenase 1: M666_11625, M666_08140. Alternatively: L-Homoserine + NADP+ <=> L-Aspartate 4-semialdehyde + NADPH + H+ (R01775, EC 1.1.1.3). Catalysed by bifunctional aspartokinase / homoserine dehydrogenase 1: M666_11625, M666_08140.
4. L-Homoserine => O-Phospho-L-homoserine. ATP + L-Homoserine <=> ADP + O-Phospho-L-homoserine (R01771, EC 2.7.1.39). Catalysed by homoserine kinase: M666_11620.
5. O-Phospho-L-homoserine => L-Threonine. O-Phospho-L-homoserine + H2O <=> L-Threonine + Orthophosphate (R01466, EC 4.2.3.1). Catalysed by threonine synthase: M666_11605.

[Reaction sequence 2]
1. Glycine + Lipoylprotein <=> [Protein]-S8-aminomethyldihydrolipoyllysine + CO2 (R03425, EC 1.4.4.2). Catalysed by glycine cleavage system P protein (glycine dehydrogenase): M666_01560.
2. [Protein]-S8-aminomethyldihydrolipoyllysine + Tetrahydrofolate <=> Dihydrolipoylprotein + 5,10-Methylenetetrahydrofolate + Ammonia (R04125, EC 2.1.2.10). Catalysed by glycine cleavage system T protein (aminomethyltransferase): M666_11590.
3. Dihydrolipoylprotein => Lipoylprotein. Dihydrolipoylprotein + NAD+ <=> Lipoylprotein + NADH + H+ (R03815, EC 1.8.1.4). Catalysed by dihydrolipoyl dehydrogenase: M666_14790, M666_11345.
4. From the substrate of step 2: Glycine + Tetrahydrofolate => Ammonia + 5,10-Methylenetetrahydrofolate. Glycine + Tetrahydrofolate + NAD+ <=> 5,10-Methylenetetrahydrofolate + Ammonia + CO2 + NADH + H+ (R01221, EC 1.4.1.27). Catalysed by glycine cleavage system P protein (glycine dehydrogenase): M666_01560; dihydrolipoyl dehydrogenase: M666_14790, M666_11345; glycine cleavage system T protein (aminomethyltransferase): M666_11590; glycine cleavage system H protein: M666_07705.

[Reaction sequence 3]
1. L-Serine + L-Homocysteine => L-Cystathionine. L-Serine + L-Homocysteine <=> L-Cystathionine + H2O (R01290, EC 4.2.1.22). Catalysed by cystathionine beta-synthase: M666_13875.
2. L-Cystathionine <=> L-Cysteine. L-Cystathionine + H2O <=> L-Cysteine + Ammonia + 2-Oxobutanoate (R01001, EC 4.4.1.1). Catalysed by cystathionine gamma-lyase: M666_03785.

[Reaction sequence 4 (genes listed for only part of it)]
1. 3-Phospho-D-glycerate <=> 3-Phosphonooxypyruvate. 3-Phospho-D-glycerate + NAD+ <=> 3-Phosphonooxypyruvate + NADH + H+ (R01513, EC 1.1.1.95). Catalysed by D-3-phosphoglycerate dehydrogenase / 2-oxoglutarate reductase: M666_06810, M666_17370, M666_17960.
2. 3-Phosphonooxypyruvate <=> O-Phospho-L-serine. O-Phospho-L-serine + 2-Oxoglutarate <=> 3-Phosphonooxypyruvate + L-Glutamate (R04173, EC 2.6.1.52). Catalysed by phosphoserine aminotransferase: M666_17365.
3. O-Phospho-L-serine => L-Serine. Reaction R00582. No gene is listed for this step.

[Further reactions]
* Glycine <=> L-Serine. 5,10-Methylenetetrahydrofolate + Glycine + H2O <=> Tetrahydrofolate + L-Serine (R00945, EC 2.1.2.1). Catalysed by glycine hydroxymethyltransferase: glyA (M666_14985).
* L-Serine => Pyruvate. L-Serine <=> Pyruvate + Ammonia (R00220, EC 4.3.1.17, 4.3.1.19). Catalysed by L-serine dehydratase: M666_13630; threonine dehydratase: M666_14935.
* L-Threonine <=> Glycine. L-Threonine <=> Glycine + Acetaldehyde (R00751, EC 4.1.2.48). Catalysed by threonine aldolase: M666_13845.
* Glycine <=> L-2-Amino-3-oxobutanoic acid. Acetyl-CoA + Glycine <=> CoA + L-2-Amino-3-oxobutanoic acid (R00371, EC 2.3.1.29). Catalysed by glycine C-acetyltransferase: M666_04130, M666_13880.
* Aminoacetone => Methylglyoxal. Aminoacetone + H2O + Oxygen <=> Methylglyoxal + Ammonia + Hydrogen peroxide (R02529, EC 1.4.3.4). Catalysed by monoamine oxidase: M666_04535.
* Glycine <=> L-Allothreonine. L-Allothreonine <=> Glycine + Acetaldehyde (R06171, EC 4.1.2.48). Catalysed by threonine aldolase: M666_13845.
* L-Allothreonine => L-2-Amino-3-oxobutanoic acid. L-Allothreonine + NADP+ <=> L-2-Amino-3-oxobutanoic acid + NADPH + H+ (R10851, EC 1.1.1.381). Catalysed by 3-hydroxy acid dehydrogenase / malonic semialdehyde reductase: M666_03935.
* L-Threonine => 2-Oxobutanoate. L-Threonine <=> 2-Oxobutanoate + Ammonia (R00996, EC 4.3.1.19). Catalysed by threonine dehydratase: M666_14935.
* L-Serine => L-Cysteine. L-Serine + Hydrogen sulfide <=> L-Cysteine + H2O (R00891, EC 4.2.1.22). Catalysed by cystathionine beta-synthase: M666_13875.
* L-Serine => Phosphatidylserine. CDP-diacylglycerol + L-Serine <=> CMP + Phosphatidylserine (R01800, EC 2.7.8.8). Catalysed by CDP-diacylglycerol---serine O-phosphatidyltransferase: M666_10565.
* L-Serine => L-Tryptophan. L-Serine + Indoleglycerol phosphate <=> L-Tryptophan + D-Glyceraldehyde 3-phosphate + H2O (R02722, EC 4.2.1.20). Catalysed by tryptophan synthase alpha chain: M666_09060; tryptophan synthase beta chain: M666_09065.
* D-Glycerate => 2-Phospho-D-glycerate. D-Glycerate + ATP <=> 2-Phospho-D-glycerate + ADP (R08572, EC 2.7.1.165). Catalysed by glycerate 2-kinase: M666_15730.
* 2-Phospho-D-glycerate <=> 3-Phospho-D-glycerate (R01518, EC 5.4.2.12). Catalysed by 2,3-bisphosphoglycerate-independent phosphoglycerate mutase: M666_08685.

The pathway described above: Glycine, serine and threonine metabolism - Cellulophaga baltica 18
KEGG pathway cbat00260
Class: Metabolism > Amino acid metabolism

[Modules complete in this genome]
* Cysteine biosynthesis, homocysteine + serine => cysteine (M00338)
* Threonine biosynthesis, aspartate => homoserine => threonine (M00018)
* Glycine cleavage system (M00621)
